Vitamin B12 metabolism in Lactobacillus iners AB 1
Subsystem of AGORA2 Lactobacillus iners AB 1, a genome-scale metabolic model of Lactobacillus iners AB 1, version 2.01. It holds 7 reactions and 1 gene.
Reactions are grouped by the subsystem they have in other AGORA2 strains.

1. adenosylcobyric acid synthase (glutamine-hydrolysing) (ADCYRS), EC 6.3.5.10
   Adenosyl cobyrinate diamide + 4 ATP + 4 L-glutamine + 4 H2O => adenosyl-cobyric acid + 4 ADP + 4 L-glutamate + 4 H+ + 4 phosphate  (cytoplasm)
   Genes: 713605.5.635.peg
   MetaNetX MNXR81554

2. Cobinamide adenyltransferase (CBIAT), EC 2.5.1.17
   ATP + Cobinamide + H+ <=> Adenosyl cobinamide + triphosphate(5-)  (cytoplasm)
   MetaNetX MNXR81868

3. Adenosyl cobinamide kinase (ADOCBIK), EC 2.7.1.156
   Adenosyl cobinamide + ATP => Adenosyl cobinamide phosphate + ADP + H+  (cytoplasm)
   MetaNetX MNXR81559

4. Adenosyl cobinamide phosphate guanyltransferase (ACBIPGT), EC 2.7.1.156
   Adenosyl cobinamide phosphate + GTP + H+ => Adenosine-GDP-cobinamide + Diphosphate  (cytoplasm)
   MetaNetX MNXR356

5. Adenosylcobalamin 5-phosphate synthase (ADOCBLS), EC 3.1.3.73
   Adenosine-GDP-cobinamide + N1-(alpha-D-ribosyl)-5,6-dimethylbenzimidazole => Adenosylcobalamin + GMP + H+  (cytoplasm)
   MetaNetX MNXR81563

6. Oxygen Independent coproporphyrinogen-III oxidase (CPPPGO2), EC 1.3.99.22
   2 S-Adenosyl-L-methionine + Coproporphyrinogen III => 2 CO2 + 2 5-Deoxyadenosine + 2 L-methionine + Protoporphyrinogen IX  (cytoplasm)
   MetaNetX MNXR1273

7. alpha-ribazole 5-phosphate phosphatase (RZ5PP), EC 3.1.3.-
   N1-(5-Phospho-alpha-D-ribosyl)-5,6-dimethylbenzimidazole + H2O => phosphate + N1-(alpha-D-ribosyl)-5,6-dimethylbenzimidazole  (cytoplasm)
   MetaNetX MNXR4671